Carbon fixation in photosynthetic organisms - Saccharolobus islandicus M.16.4
KEGG pathway sid00710
Organism: Saccharolobus islandicus M.16.4 (Prokaryotes > Archaea > Thermoproteota > Saccharolobus)
The steps and any description are KEGG's general ones. This genome's genes are matched to them by orthology.
Class: Metabolism > Energy metabolism

[CAM (Crassulacean acid metabolism), dark (module M00168, complete in this genome)]
1. Phosphoenolpyruvate + CO2 => Oxaloacetate. Orthophosphate + Oxaloacetate <=> H2O + Phosphoenolpyruvate + CO2 (R00345, EC 4.1.1.31). Catalysed by phosphoenolpyruvate carboxylase: M164_0069.
2. Oxaloacetate => (S)-Malate. (S)-Malate + NAD+ <=> Oxaloacetate + NADH + H+ (R00342, EC 1.1.1.37). Catalysed by malate dehydrogenase: M164_2710.

[Further reactions]
3-Phospho-D-glycerate => 3-Phospho-D-glyceroyl phosphate. ATP + 3-Phospho-D-glycerate <=> ADP + 3-Phospho-D-glyceroyl phosphate (R01512, EC 2.7.2.3). Catalysed by phosphoglycerate kinase: M164_1577.
3-Phospho-D-glyceroyl phosphate => D-Glyceraldehyde 3-phosphate. D-Glyceraldehyde 3-phosphate + Orthophosphate + NAD+ <=> 3-Phospho-D-glyceroyl phosphate + NADH + H+ (R01061, EC 1.2.1.59). Catalysed by glyceraldehyde-3-phosphate dehydrogenase (NAD(P)+) (phosphorylating): M164_1578.
3-Phospho-D-glyceroyl phosphate => D-Glyceraldehyde 3-phosphate. D-Glyceraldehyde 3-phosphate + Orthophosphate + NADP+ <=> 3-Phospho-D-glyceroyl phosphate + NADPH + H+ (R01063, EC 1.2.1.59). Catalysed by glyceraldehyde-3-phosphate dehydrogenase (NAD(P)+) (phosphorylating): M164_1578.
D-Glyceraldehyde 3-phosphate <=> Glycerone phosphate (R01015, EC 5.3.1.1). Catalysed by triosephosphate isomerase (TIM): M164_2703.
D-Glyceraldehyde 3-phosphate + Glycerone phosphate => D-Fructose 1,6-bisphosphate. D-Fructose 1,6-bisphosphate <=> Glycerone phosphate + D-Glyceraldehyde 3-phosphate (R01068, EC 4.1.2.13). Catalysed by fructose-bisphosphate aldolase, class I: M164_2142.
D-Fructose 6-phosphate + D-Glyceraldehyde 3-phosphate <=> D-Erythrose 4-phosphate + D-Xylulose 5-phosphate (R01067, EC 2.2.1.1). Catalysed by transketolase: M164_1848, M164_1849.
D-Erythrose 4-phosphate + Glycerone phosphate => Sedoheptulose 1,7-bisphosphate. Sedoheptulose 1,7-bisphosphate <=> Glycerone phosphate + D-Erythrose 4-phosphate (R01829, EC 4.1.2.13). Catalysed by fructose-bisphosphate aldolase, class I: M164_2142.
Sedoheptulose 7-phosphate + D-Glyceraldehyde 3-phosphate <=> D-Ribose 5-phosphate + D-Xylulose 5-phosphate (R01641, EC 2.2.1.1). Catalysed by transketolase: M164_1848, M164_1849.
D-Ribose 5-phosphate <=> D-Ribulose 5-phosphate (R01056, EC 5.3.1.6). Catalysed by ribose 5-phosphate isomerase A: M164_1228.

[Modules complete in this genome]
CAM (Crassulacean acid metabolism), dark (M00168)
